Tyrosine metabolism in Klebsiella pneumoniae (strain 342)
Subsystem of Path2Models BMID000000141308, a genome-scale metabolic model of Klebsiella pneumoniae (strain 342). It holds 28 reactions and 40 genes.
The model assigns no subsystems; reactions are grouped by the KEGG pathway of their KEGG reaction, so a group may be only a fragment of its pathway. Arrows are two-way because the pipeline did not curate directions.

1. Succinate-semialdehyde:NADP+ oxidoreductase (MNXR4910_i), EC 1.2.1.16, 1.2.1.79
   2 H(+) + succinate(2-) + NADPH <=> 4-oxobutanoate + H2O + NADP(+)  (intracellular)
   Genes: KPK_3548 or KPK_4476 or KPK_4850 or MetaCyc_GI0B_2745_MONOMER or MetaCyc_GI0B_3549_MONOMER or MetaCyc_GI0B_4477_MONOMER

2. 5-carboxymethyl-2-hydroxymuconic-semialdehyde:NADP+ oxidoreductase (MNXR59642_i), EC 1.1.1.312, 1.2.1.45
   H(+) + H(+) + (3E)-5-oxopent-3-ene-1,2,5-tricarboxylate + NADPH <=> 5-Carboxymethyl-2-hydroxymuconic semialdehyde + H2O + NADP(+)  (intracellular)
   Genes: KPK_4833

3. 3,4-Dihydroxyphenylacetate:oxygen 2,3-oxidoreductase (decyclizing) (MNXR56777_i), EC 1.13.11.15
   H(+) + 5-Carboxymethyl-2-hydroxymuconic semialdehyde <=> dioxygen + (3,4-dihydroxyphenyl)acetate  (intracellular)
   Genes: KPK_4834 or MetaCyc_GI0B_4835_MONOMER

4. 4-hydroxyphenylacetate,NADH:oxygen oxidoreductase (3-hydroxylating) (MNXR10295_i), EC 1.14.14.9
   H2O + (3,4-dihydroxyphenyl)acetate + NAD(+) <=> H(+) + NADH(2-) + dioxygen + 4-hydroxyphenylacetate  (intracellular)
   Genes: KPK_4841

5. Succinate-semialdehyde:NAD+ oxidoreductase (MNXR4909_i), EC 1.2.1.16, 1.2.1.24
   2 H(+) + NADH(2-) + succinate(2-) <=> 4-oxobutanoate + H2O + NAD(+)  (intracellular)
   Genes: KPK_3548 or KPK_4476 or KPK_4850

6. 3,4-dihydroxyphenylethyleneglycol:NAD+ oxidoreductase (MNXR111_i), EC 1.1.1.1
   3,4-dihydroxyphenylethyleneglycol + NAD(+) <=> H(+) + NADH(2-) + 3,4-dihydroxymandelaldehyde  (intracellular)
   Genes: KPK_2109 or KPK_2397 or KPK_2503 or KPK_5475 or MetaCyc_GI0B_690_MONOMER or MetaCyc_GI0B_2504_MONOMER or MetaCyc_GI0B_2110_MONOMER or MetaCyc_GI0B_2398_MONOMER

7. 4-[(1R)-2-Amino-1-hydroxyethyl]-1,2-benzenediol:oxygen oxidoreductase(deaminating)(flavin-containing) (MNXR54918_i), EC 1.4.3.4
   H(+) + H2O + dioxygen + noradrenaline <=> H(+) + NH4(+) + 3,4-dihydroxymandelaldehyde + hydrogen peroxide  (intracellular)
   Genes: MetaCyc_GI0B_3003_MONOMER or MetaCyc_GI0B_4914_MONOMER

8. 4-[(1R)-1-Hydroxy-2-(methylamino)ethyl]-1,2-benzenediol:oxygen oxidoreductase(deaminating)(flavin-containing) (MNXR54917_i), EC 1.4.3.4
   H2O + R-adrenaline + dioxygen <=> 3,4-dihydroxymandelaldehyde + hydrogen peroxide + methylammonium  (intracellular)
   Genes: MetaCyc_GI0B_3003_MONOMER or MetaCyc_GI0B_4914_MONOMER

9. 3,4-Dihydroxymandelaldehyde:NAD+ oxidoreductase (MNXR117_i), EC 1.2.1.3, 1.2.1.5
   H(+) + H(+) + NADH(2-) + 3,4-dihydroxymandelate <=> 3,4-dihydroxymandelaldehyde + H2O + NAD(+)  (intracellular)
   Genes: MetaCyc_GI0B_4851_MONOMER

10. 3-Hydroxyphenylacetate,NADH:oxygen oxidoreductase (3-hydroxylating) (MNXR15304_i), EC 1.14.14.9
   H2O + (3,4-dihydroxyphenyl)acetate + NAD(+) <=> H(+) + NADH(2-) + 3-hydroxyphenylacetate + dioxygen  (intracellular)
   Genes: KPK_4841

11. 5-carboxymethyl-2-hydroxymuconic-semialdehyde:NAD+ oxidoreductase (MNXR56603_i), EC 1.1.1.312, 1.2.1.45, 1.2.1.60
   2 H(+) + NADH(2-) + (3E)-5-oxopent-3-ene-1,2,5-tricarboxylate <=> 5-Carboxymethyl-2-hydroxymuconic semialdehyde + H2O + NAD(+)  (intracellular)
   Genes: KPK_4833 or MetaCyc_GI0B_4834_MONOMER

12. 4-Hydroxyphenylethanol:NAD+ oxidoreductase (MNXR15629_i), EC 1.1.1.1, 1.1.1.90
   H(+) + NADH(2-) + (4-hydroxyphenyl)acetaldehyde <=> 2-(4-hydroxyphenyl)ethanol + NAD(+)  (intracellular)
   Genes: KPK_2404 or MetaCyc_GI0B_690_MONOMER or MetaCyc_GI0B_2504_MONOMER or MetaCyc_GI0B_2110_MONOMER or MetaCyc_GI0B_2398_MONOMER

13. 3-Methoxy-4-hydroxyphenylglycolaldehyde:NAD+ oxidoreductase (MNXR177_i), EC 1.2.1.3, 1.2.1.5
   2 H(+) + NADH(2-) + vanillylmandelate <=> 3-methoxy-4-hydroxyphenylglycolaldehyde + H2O + NAD(+)  (intracellular)
   Genes: MetaCyc_GI0B_4851_MONOMER

14. L-Normetanephrine:oxygen oxidoreductase (deaminating) (copper-containing) (MNXR55694_i), EC 1.4.3.4
   H2O + dioxygen + L-Normetanephrine <=> NH4(+) + 3-methoxy-4-hydroxyphenylglycolaldehyde + hydrogen peroxide  (intracellular)
   Genes: MetaCyc_GI0B_3003_MONOMER or MetaCyc_GI0B_4914_MONOMER

15. L-Metanephrine:oxygen oxidoreductase (deaminating) (flavin-containing) (MNXR56292_i), EC 1.4.3.4
   H(+) + H2O + dioxygen + Metanephrine <=> H(+) + 3-methoxy-4-hydroxyphenylglycolaldehyde + hydrogen peroxide + methylammonium  (intracellular)
   Genes: MetaCyc_GI0B_3003_MONOMER or MetaCyc_GI0B_4914_MONOMER

16. Tyramine:oxygen oxidoreductase(deaminating)(flavin-containing) (MNXR5174_i), EC 1.4.3.21, 1.4.3.22, 1.4.3.4, 1.4.3.6, 1.4.9.2
   H2O + dioxygen + tyramine <=> NH4(+) + hydrogen peroxide + (4-hydroxyphenyl)acetaldehyde  (intracellular)
   Genes: KPK_3002

17. 4-(2-Aminoethyl)-1,2-benzenediol:oxygen oxidoreductase(deaminating)(flavin-containing) (MNXR222_i), EC 1.4.3.21, 1.4.3.4, 1.4.3.6, 1.4.9.2
   H2O + dopamine + dioxygen <=> 3,4-dihydroxyphenylacetaldehyde + NH4(+) + hydrogen peroxide  (intracellular)
   Genes: KPK_3002 or MetaCyc_GI0B_3003_MONOMER or MetaCyc_GI0B_4914_MONOMER

18. 3,4-Dihydroxyphenylacetaldehyde:NAD+ oxidoreductase (MNXR115_i), EC 1.2.1.29, 1.2.1.3, 1.2.1.5
   2 H(+) + NADH(2-) + (3,4-dihydroxyphenyl)acetate <=> 3,4-dihydroxyphenylacetaldehyde + H2O + NAD(+)  (intracellular)
   Genes: MetaCyc_GI0B_4851_MONOMER

19. L-Tyrosine:oxygen oxidoreductase (deaminating) (MNXR14134_i), EC 1.4.3.2
   H(+) + H2O + dioxygen + L-tyrosine zwitterion <=> H(+) + NH4(+) + 3-(4-hydroxyphenyl)pyruvate + hydrogen peroxide  (intracellular)
   Genes: KPK_1688 or KPK_1796 or KPK_1829 or KPK_3041 or KPK_3294 or KPK_3604 or KPK_5234

20. 4-Hydroxyphenylpyruvate:oxygen oxidoreductase (hydroxylating,decarboxylating) (MNXR120_i), EC 1.13.11.27
   CO(2) + homogentisate <=> 3-(4-hydroxyphenyl)pyruvate + dioxygen  (intracellular)
   Genes: KPK_2193 or MetaCyc_GI0B_2194_MONOMER

21. L-tyrosine:2-oxoglutarate aminotransferase (MNXR32524_i), EC 2.6.1.1, 2.6.1.5, 2.6.1.57, 2.6.1.9
   2-oxoglutarate + L-tyrosine zwitterion <=> 3-(4-hydroxyphenyl)pyruvate + L-glutamate  (intracellular)
   Genes: KPK_1829 or KPK_3294 or KPK_3604 or KPK_1688 or KPK_1796 or KPK_3041 or KPK_5234

22. L-tyrosine:pyruvate aminotransferase (MNXR18726_i), EC 2.6.1.58
   pyruvate + L-tyrosine zwitterion <=> 3-(4-hydroxyphenyl)pyruvate + L-alanine zwitterion  (intracellular)
   Genes: KPK_1688 or KPK_1796 or KPK_1829 or KPK_3041 or KPK_3294 or KPK_3604 or KPK_5234

23. 4-hydroxy-2-oxo-heptandioate succinate semialdehyde-lyase (pyruvate-forming) (MNXR59271_i), EC 4.1.2.-, 4.1.2.n4
   4-oxobutanoate + pyruvate <=> 4-hydroxy-2-ketopimelate  (intracellular)
   Genes: KPK_4837 or MetaCyc_GI0B_4838_MONOMER

24. R04895 (MNXR59732_i), EC 4.2.1.-
   2-oxohept-3-enedioate + H2O <=> 4-hydroxy-2-ketopimelate  (intracellular)
   Genes: KPK_4836 or MetaCyc_GI0B_4837_MONOMER

25. R04131 (MNXR59607_i), EC 4.2.1.-
   H2O + 2-Oxohept-3-enedioate <=> 4-hydroxy-2-ketopimelate  (intracellular)
   Genes: KPK_4836

26. 5-Carboxymethyl-2-hydroxymuconate delta2,delta4-2-oxo,delta3-isomerase (MNXR41530_i), EC 5.3.3.10
   (3E)-5-oxopent-3-ene-1,2,5-tricarboxylate <=> 5-Carboxy-2-oxohept-3-enedioate  (intracellular)
   Genes: KPK_4835

27. 5-oxopent-3-ene-1,2,5-tricarboxylate carboxy-lyase (MNXR41531_i), EC 4.1.1.68
   H(+) + 5-Carboxy-2-oxohept-3-enedioate <=> CO(2) + 2-oxohept-3-enedioate  (intracellular)
   Genes: KPK_4831 or KPK_4832

28. R04134 (MNXR41433_i), EC 5.3.3.-
   2-oxohept-3-enedioate <=> 2-Oxohept-3-enedioate  (intracellular)
   Genes: KPK_4831 or KPK_4832